Streptomycin biosynthesis - Streptococcus agalactiae ILRI112
KEGG pathway sagr00521
Organism: Streptococcus agalactiae ILRI112 (Prokaryotes > Bacteria > Bacilli > Streptococcus)
Genes are placed on KEGG's reference pathway by orthology. The organism may not use every step.
Class: Metabolism > Biosynthesis of other secondary metabolites

Streptomycin is an aminocyclitol-aminoglycoside antibiotic produced by Streptomyces griseus. Streptomycin consists of aminocyclitol (streptidine), 6-deoxyhexose (streptose), and N-methyl-L-glucosamine moieties, which are formed by independent biosynthetic pathways. All of the moieties are derived from D-glucose. The streptidine moiety is synthesized via myo-inositol, which is then oxidized at C-1 and transaminated to give scyllo-inosamine. After phosphorylation, the compound is transamidinated by arginine. The same procedure is repeated at the C-3 position. The streptose moiety is made from D-glucose via a dTDP-glucose pathway. The exact biosynthetic route for the N-methyl-L-glucosamine moiety is unknown, though the biosynthetic gene cluster have been proposed.

dTDP-L-Rha biosynthesis, Glc-1P => dTDP-L-Rha (module M00793, complete in this genome):
1. D-Glucose 1-phosphate => dTDP-glucose. dTTP + D-Glucose 1-phosphate <=> Diphosphate + dTDP-glucose (R02328, EC 2.7.7.24). Catalysed by glucose-1-phosphate thymidylyltransferase: SAIL_13180.
2. dTDP-glucose => dTDP-4-oxo-6-deoxy-D-glucose. dTDP-glucose <=> dTDP-4-oxo-6-deoxy-D-glucose + H2O (R06513, EC 4.2.1.46). Catalysed by dTDP-glucose 4,6-dehydratase: SAIL_13160.
3. dTDP-4-oxo-6-deoxy-D-glucose <=> dTDP-4-dehydro-beta-L-rhamnose (R06514, EC 5.1.3.13). Catalysed by dTDP-4-dehydrorhamnose 3,5-epimerase: SAIL_13170.
4. dTDP-4-dehydro-beta-L-rhamnose => dTDP-L-rhamnose. dTDP-L-rhamnose + NADP+ <=> dTDP-4-dehydro-beta-L-rhamnose + NADPH + H+ (R02777, EC 1.1.1.133). Catalysed by dTDP-4-dehydrorhamnose reductase: SAIL_14840.

Further reactions:
D-Glucose 1-phosphate <=> D-Glucose 6-phosphate (R08639, EC 5.4.2.2). Catalysed by phosphoglucomutase: SAIL_11810, SAIL_6100.
1D-myo-Inositol 3-phosphate => myo-Inositol. 1D-myo-Inositol 3-phosphate + H2O <=> myo-Inositol + Orthophosphate (R01187, EC 3.1.3.25). Catalysed by myo-inositol-1(or 4)-monophosphatase: SAIL_11140.
D-Glucose => D-Glucose 6-phosphate. ATP + D-Glucose <=> ADP + D-Glucose 6-phosphate (R00299, EC 2.7.1.2). Catalysed by glucokinase: SAIL_5890.

Compounds on the reference map, across all species:
D-Glucose; D-Glucose 6-phosphate; D-Glucose 1-phosphate; myo-Inositol; Streptomycin; dTDP-4-dehydro-beta-L-rhamnose; 2,4,6/3,5-Pentahydroxycyclohexanone; dTDP-glucose; Streptidine 6-phosphate; Streptomycin 6-phosphate; 1-Amino-1-deoxy-scyllo-inositol; Dihydrostreptomycin 6-phosphate; 1-Amino-1-deoxy-scyllo-inositol 4-phosphate; 1-Guanidino-1-deoxy-scyllo-inositol 4-phosphate; 1D-1-Guanidino-3-amino-1,3-dideoxy-scyllo-inositol; dTDP-L-rhamnose; dTDP-L-dihydrostreptose; 1D-myo-Inositol 3-phosphate; 1-Guanidino-1-deoxy-scyllo-inositol; 1D-1-Guanidino-1-deoxy-3-dehydro-scyllo-inositol; O-(1->4)-alpha-L-Dihydrostreptosyl-streptidine 6-phosphate; NDP-N-methyl-L-glucosamine; N1-Amidinostreptamine 6-phosphate; dTDP-4-oxo-6-deoxy-D-glucose

Modules complete in this genome:
dTDP-L-Rha biosynthesis, Glc-1P => dTDP-L-Rha (M00793)

Related pathways:
Polyketide sugar unit biosynthesis
